De Novo Triacylglycerol Biosynthesis TG(a-21:0/a-21:0/i-21:0) (SMP0038355, PW039259)

Organism: Homo sapiens
Category: Metabolic

Description:
A triglyceride (TG, triacylglycerol, TAG, or triacylglyceride) is an ester derived from glycerol and three fatty acids. Triglycerides are the main constituents of body fat in humans and other animals, as well as vegetable fat. They are also present in the blood to enable the bidirectional transference of adipose fat and blood glucose from the liver, and are a major component of human skin oils. (Wikipedia) De novo biosynthesis of triglycerides is also known as the phosphatidic acid pathway, and it is mainly associated with the liver and adipose tissue. All membrane-localized enzymes are coloured dark green in the image. First, dihydroxyacetone phosphate (or glycerone phosphate) from glycolysis is used by the cytosolic enzyme glycerol-3-phosphate dehydrogenase [NAD(+)] to synthesize sn-glycerol 3-phosphate. Second, the mitochondrial outer membrane enzyme glycerol-3-phosphate acyltransferase esterifies an acyl-group to the sn-1 position of sn-glycerol 3-phosphate to form 1-acyl-sn-glycerol 3-phosphate (lysophosphatidic acid or LPA). The next three steps are localized to the endoplasmic reticulum membrane. The enzyme 1-acyl-sn-glycerol-3-phosphate acyltransferase converts LPA into phosphatidic acid (1,2-diacyl-sn-glycerol 3-phosphate) by esterifying an acyl-group to the sn-2 position of the glycerol backbone. Next, magnesium-dependent phosphatidate phosphatase catalyzes the conversion of phosphatidic acid into diacylglycerol. Last, the enzyme diacylglycerol O-acyltransferase synthesizes triacylglycerol from diacylglycerol and a fatty acyl-CoA.

Steps:
1. NADH + Dihydroxyacetone phosphate + Hydrogen Ion => NAD + Glycerol 3-phosphate; catalysed by Glycerol-3-phosphate dehydrogenase [NAD(+)], cytoplasmic (GPD1)
2. Anteisoheneicosanoyl-CoA + Glycerol 3-phosphate => Coenzyme A + LPA(a-21:0/0:0); catalysed by Glycerol-3-phosphate acyltransferase 1, mitochondrial (GPAM)
3. Anteisoheneicosanoyl-CoA + LPA(a-21:0/0:0) => Coenzyme A + PA(a-21:0/a-21:0); catalysed by 1-acyl-sn-glycerol-3-phosphate acyltransferase alpha (AGPAT1)
4. Water + PA(a-21:0/a-21:0) => DG(a-21:0/a-21:0/0:0) + Phosphate; catalysed by Phosphatidate phosphatase LPIN1 (LPIN1)
5. Isoheneicosanoyl-CoA + DG(a-21:0/a-21:0/0:0) => Coenzyme A + TG(a-21:0/a-21:0/i-21:0); catalysed by Diacylglycerol O-acyltransferase 1 (DGAT1)

Linked pathways:
Glycolysis via Dihydroxyacetone phosphate

Proteins:
Glycerol-3-phosphate acyltransferase 1, mitochondrial (GPAM, Q9HCL2); Glycerol-3-phosphate dehydrogenase [NAD(+)], cytoplasmic (GPD1, P21695); 1-acyl-sn-glycerol-3-phosphate acyltransferase alpha (AGPAT1, Q99943); Diacylglycerol O-acyltransferase 1 (DGAT1, O75907); Phosphatidate phosphatase LPIN1 (LPIN1, Q14693)

Metabolites:
Anteisoheneicosanoyl-CoA; Coenzyme A; DG(a-21:0/a-21:0/0:0); Dihydroxyacetone phosphate; Glycerol 3-phosphate; Hydrogen Ion; Isoheneicosanoyl-CoA; LPA(a-21:0/0:0); NAD; NADH; PA(a-21:0/a-21:0); Phosphate; TG(a-21:0/a-21:0/i-21:0); Water

References:
PMID 18238778, PMID 21873652, PMID 16214399, PMID 8944226, PMID 24549054, PMID 7772607, PMID 14702039, PMID 17974005